Butanoate metabolism in Lactococcus lactis subsp. cremoris (strain NZ9000)
Subsystem of Path2Models BMID000000142073, a genome-scale metabolic model of Lactococcus lactis subsp. cremoris (strain NZ9000). It holds 11 reactions and 19 genes.
The model assigns no subsystems; reactions are grouped by the KEGG pathway of their KEGG reaction, so a group may be only a fragment of its pathway. Arrows are two-way because the pipeline did not curate directions.

- H(+) + CoA + (3S)-3-hydroxy-3-methylglutaryl-CoA(5-) <=> acetoacetyl-CoA(4-) + H2O + acetyl-CoA(4-) in the intracellular. acetyl-CoA:acetoacetyl-CoA C-acetyltransferase (thioester-hydrolysing, carboxymethyl-forming) (EC 2.3.3.10, 4.1.3.5), encoded by LLNZ_04780.
- CoA + acetoacetyl-CoA(4-) <=> 2 acetyl-CoA(4-) in the intracellular. Acetyl-CoA:acetyl-CoA C-acetyltransferase (EC 2.3.1.16, 2.3.1.9), encoded by LLNZ_04785.
- CoA + pyruvate <=> acetyl-CoA(4-) + formate in the intracellular. Acetyl-CoA:formate C-acetyltransferase (EC 1.97.1.4, 2.3.1.54), encoded by LLNZ_03250 or LLNZ_00350 or LLNZ_00355 or LLNZ_00360 or LLNZ_00365.
- H(+) + CO(2) + reduced ferredoxin + acetyl-CoA(4-) <=> CoA + oxidized ferredoxin + pyruvate in the intracellular. pyruvate:ferredoxin 2-oxidoreductase (CoA-acetylating) (EC 1.2.7.-, 1.2.7.1), encoded by LLNZ_00350 or LLNZ_00355 or LLNZ_00360 or LLNZ_00365 or LLNZ_03250 or LLNZ_02315.
- H(+) + 2 pyruvate <=> CO(2) + 2-acetyllactate in the intracellular. pyruvate:pyruvate acetaldehydetransferase (decarboxylating) (EC 2.2.1.6, 4.1.3.18), encoded by LLNZ_06595 or LLNZ_06600 or LLNZ_06770.
- H(+) + 2-acetyllactate <=> CO(2) + (R)-acetoin in the intracellular. 2-Acetolactate carboxy-lyase (EC 4.1.1.5), encoded by LLNZ_06580 or LLNZ_07545.
- H(+) + NADH(2-) + (R)-acetoin <=> (R,R)-butane-2,3-diol + NAD(+) in the intracellular. (R,R)-Butane-2,3-diol:NAD+ oxidoreductase (EC 1.1.1.4), encoded by LLNZ_01775 or LLNZ_08445 or LLNZ_08450.
- H(+) + NADH(2-) + butanoyl-CoA <=> butanal + CoA + NAD(+) in the intracellular. butanal:NAD+ oxidoreductase (CoA-acylating) (EC 1.2.1.10, 1.2.1.57), encoded by LLNZ_12570.
- H(+) + NADH(2-) + butane-2,3-dione <=> (R)-acetoin + NAD(+) in the intracellular. (R)-Acetoin:NAD+ oxidoreductase (EC 1.1.1.303, 1.1.1.4, 1.1.1.5), encoded by LLNZ_01775 or LLNZ_08445 or LLNZ_08450.
- H(+) + L-glutamate <=> CO(2) + 4-aminobutanoate in the intracellular. L-glutamate 1-carboxy-lyase (4-aminobutanoate-forming) (EC 4.1.1.15, 4.1.1.19), encoded by LLNZ_06070.
- succinate(2-) + Ubiquinone <=> Ubiquinol + fumarate(2-) in the intracellular. Succinate:ubiquinone oxidoreductase (EC 1.3.5.1), encoded by LLNZ_07425.